De Novo Triacylglycerol Biosynthesis TG(14:1(9Z)/14:0/20:1(11Z)) (SMP0020643, PW021518)

Organism: Homo sapiens
Category: Metabolic

Summary
A triglyceride (TG, triacylglycerol, TAG, or triacylglyceride) is an ester derived from glycerol and three fatty acids. Triglycerides are the main constituents of body fat in humans and other animals, as well as vegetable fat. They are also present in the blood to enable the bidirectional transference of adipose fat and blood glucose from the liver, and are a major component of human skin oils. (Wikipedia) De novo biosynthesis of triglycerides is also known as the phosphatidic acid pathway, and it is mainly associated with the liver and adipose tissue. All membrane-localized enzymes are coloured dark green in the image. First, dihydroxyacetone phosphate (or glycerone phosphate) from glycolysis is used by the cytosolic enzyme glycerol-3-phosphate dehydrogenase [NAD(+)] to synthesize sn-glycerol 3-phosphate. Second, the mitochondrial outer membrane enzyme glycerol-3-phosphate acyltransferase esterifies an acyl-group to the sn-1 position of sn-glycerol 3-phosphate to form 1-acyl-sn-glycerol 3-phosphate (lysophosphatidic acid or LPA). The next three steps are localized to the endoplasmic reticulum membrane. The enzyme 1-acyl-sn-glycerol-3-phosphate acyltransferase converts LPA into phosphatidic acid (1,2-diacyl-sn-glycerol 3-phosphate) by esterifying an acyl-group to the sn-2 position of the glycerol backbone. Next, magnesium-dependent phosphatidate phosphatase catalyzes the conversion of phosphatidic acid into diacylglycerol. Last, the enzyme diacylglycerol O-acyltransferase synthesizes triacylglycerol from diacylglycerol and a fatty acyl-CoA.

Reactions and transport
1. NADH + Dihydroxyacetone phosphate + Hydrogen Ion => NAD + Glycerol 3-phosphate; enzyme: Glycerol-3-phosphate dehydrogenase [NAD(+)], cytoplasmic (GPD1)
2. Myristoleoyl-CoA + Glycerol 3-phosphate => Coenzyme A + LPA(14:1(9Z)/0:0); enzyme: Glycerol-3-phosphate acyltransferase 1, mitochondrial (GPAM)
3. LPA(14:1(9Z)/0:0) + Tetradecanoyl-CoA => Coenzyme A + PA(14:1(9Z)/14:0); enzyme: 1-acyl-sn-glycerol-3-phosphate acyltransferase alpha (AGPAT1)
4. Water + PA(14:1(9Z)/14:0) => DG(14:1(9Z)/14:0/0:0) + Phosphate; enzyme: Phosphatidate phosphatase LPIN1 (LPIN1)
5. Gondoyl-CoA + DG(14:1(9Z)/14:0/0:0) => Coenzyme A + TG(14:1(9Z)/14:0/20:1(11Z)); enzyme: Diacylglycerol O-acyltransferase 1 (DGAT1)

Linked pathways
Glycolysis via Dihydroxyacetone phosphate

Proteins
Glycerol-3-phosphate acyltransferase 1, mitochondrial (GPAM, Q9HCL2); Glycerol-3-phosphate dehydrogenase [NAD(+)], cytoplasmic (GPD1, P21695); 1-acyl-sn-glycerol-3-phosphate acyltransferase alpha (AGPAT1, Q99943); Diacylglycerol O-acyltransferase 1 (DGAT1, O75907); Phosphatidate phosphatase LPIN1 (LPIN1, Q14693)

Metabolites
Coenzyme A; DG(14:1(9Z)/14:0/0:0); Dihydroxyacetone phosphate; Glycerol 3-phosphate; Gondoyl-CoA; Hydrogen Ion; LPA(14:1(9Z)/0:0); Myristoleoyl-CoA; NAD; NADH; PA(14:1(9Z)/14:0); Phosphate; TG(14:1(9Z)/14:0/20:1(11Z)); Tetradecanoyl-CoA; Water

References
PMID 18238778, PMID 21873652, PMID 16214399, PMID 8944226, PMID 24549054, PMID 7772607, PMID 14702039, PMID 17974005